Model Exported from COBRA Toolbox (hongzhonglu/yeast_GEM_multi_omics_analysis), a genome-scale metabolic model of Saccharomyces cerevisiae S288C: subsystems with one or two reactions

- H+ + L-alanine + pimeloyl-CoA => 8-amino-7-oxononanoate + CO2 + CoA in the cytoplasm. 8-amino-7-oxononanoate synthase, no gene assigned. model.S(601,77) curated (PR #222)
- dethiobiotin + polysulphur <=> biotin + 2 H+ in the cytoplasm. biotin synthase, encoded by BIO2.
Subsystem: Biotin metabolism

- (R)-carnitine + acetyl-CoA => CoA + O-acetylcarnitine in the cytoplasm. carnitine O-acetyltransferase, encoded by YAT1 or YAT2.
Subsystem: Carnitine metabolism

- dihydroxyacetone phosphate => methylglyoxal + phosphate in the cytoplasm. methylglyoxal synthase, no gene assigned.
Subsystem: Propanoate metabolism

- 2 H+ + 2 superoxide => hydrogen peroxide + oxygen in the cytoplasm. superoxide:superoxide oxidoreductase, encoded by SOD2. added after new annotation (PR #142) | rxnDirection curated (PR #227)
- 2 H+ + 2 superoxide => hydrogen peroxide + oxygen in the cytoplasm. superoxide:superoxide oxidoreductase, encoded by SOD1. added after new annotation (PR #142) | rxnDirection curated (PR #227)
Subsystem: Superoxide metabolism

- Zn(2+) (s_4026) <=> Zn(2+) (s_4027) in the cytoplasm. Zinc transporter YKE4, encoded by ZRC1 or COT1. added after new annotation (PR #142)
Subsystem: Transport [m, v]

- H2O + Benzamide <=> ammonium + Benzoate in the cytoplasm. Acylamide aminohydrolase, encoded by AMD2. added after new annotation (PR #142)
Subsystem: Other

- H2O + cysteamine S-phosphate => phosphate + cysteamine in the cytoplasm. alkaline phosphatase, no gene assigned.
- oxygen + cysteamine => H+ + hypotaurine in the cytoplasm. Cysteamine:oxygen oxidoreductase, no gene assigned.
Subsystem: Taurine and hypotaurine metabolism